Organism: Pseudomonas aeruginosa
Category: Metabolite Pathway / Metabolic
Propagated by homology from SMP0001642

Summary
Phospholipids are membrane components in P. aeruginosa. All phospholipids contain sn-glycerol-3-phosphate esterified with fatty acids at the sn-1 and sn-2 positions. The reaction starts from a glycerone phosphate (dihydroxyacetone phosphate) produced in glycolysis. The glycerone phosphate is transformed into an sn-glycerol 3-phosphate (glycerol 3 phosphate) by NADPH-driven glycerol-3-phosphate dehydrogenase. sn-Glycerol 3-phosphate is transformed to a 1-acyl-sn-glycerol 3-phosphate (lysophosphatidic acid). This can be achieved by an sn-glycerol-3-phosphate acyltransferase that interacts either with a long-chain acyl-CoA or with an acyl-[acp]. The 1-acyl-sn-glycerol 3-phosphate is transformed into a 1,2-diacyl-sn-glycerol 3-phosphate (phosphatidic acid) through a 1-acylglycerol-3-phosphate O-acyltransferase. This compound is then converted into a CPD-diacylglycerol through a CTP phosphatidate cytididyltransferase. CPD-diacylglycerol can be transformed either into an L-1-phosphatidylserine or an L-1-phosphatidylglycerol-phosphate through a phosphatidylserine synthase or a phosphatidylglycerophosphate synthase, respectively. The L-1-phosphatidylserine transforms into L-1-phosphatidylethanolamine through a phosphatidylserine decarboxylase. On the other hand, L-1-phosphatidylglycerol-phosphate gets transformed into an L-1-phosphatidyl-glycerol through a phosphatidylglycerophosphatase. These 2 products combine to produce a cardiolipin and an ethanolamine. The L-1 phosphatidyl-glycerol can also interact with cardiolipin synthase resulting in a glycerol and a cardiolipin.

Steps
1. Dihydroxyacetone phosphate + Hydrogen Ion + NADPH => NADP + Glycerol 3-phosphate; catalysed by glycerol-3-phosphate dehydrogenase (aerobic); EC 1.1.1.94
2. CDP-DG(17:0cycw7/16:1(9Z)) + Glycerol 3-phosphate => Cytidine monophosphate + Hydrogen Ion + PGP(17:0cycw7/16:1(9Z)); EC 2.7.8.5
3. Water + PGP(17:0cycw7/16:1(9Z)) => PG(17:0cycw7/16:1(9Z)) + Phosphate; catalysed by phosphatidylglycerophosphatase
4. PG(16:1(9Z)/19:0cycw7) + PG(17:0cycw7/16:1(9Z)) => Glycerol + CL(16:1(9Z)/19:0cycw7/17:0cycw7/16:1(9Z)); catalysed by cardiolipin synthase (clsA); EC 2.7.8.-
5. Palmitoleyl-CoA + Glycerol 3-phosphate => Coenzyme A + LPA(16:1(9Z)/0:0); catalysed by Glycerol-3-phosphate acyltransferase (plsB)
6. LPA(16:1(9Z)/0:0) + acyl-[acp] => a holo-[acyl-carrier protein] + PA(16:1(9Z)/19:0cycw7); EC 2.3.1.51
7. Cytidine triphosphate + Hydrogen Ion + PA(16:1(9Z)/19:0cycw7) => CDP-DG(16:1(9Z)/19:0cycw7) + Pyrophosphate
8. CDP-DG(16:1(9Z)/19:0cycw7) + L-Serine => Cytidine monophosphate + Hydrogen Ion + PS(16:1(9Z)/19:0cycw7)
9. Hydrogen Ion + PS(16:1(9Z)/19:0cycw7) => PE(16:1(9Z)/19:0cycw7) + Carbon dioxide; catalysed by Phosphatidylserine decarboxylase proenzyme (psd)
10. PE(16:1(9Z)/19:0cycw7) + PG(17:0cycw7/16:1(9Z)) => Ethanolamine + CL(16:1(9Z)/19:0cycw7/17:0cycw7/16:1(9Z))
11. LPA(16:1(9Z)/0:0) + 11,12-Methyleneoctadecanoyl-CoA => Coenzyme A + PA(16:1(9Z)/19:0cycw7)
12. acyl-[acp] + Glycerol 3-phosphate => a holo-[acyl-carrier protein] + LPA(16:1(9Z)/0:0); catalysed by Glycerol-3-phosphate acyltransferase (plsB); EC 2.3.1.15

Linked pathways
Glycolysis and Pyruvate Dehydrogenase (SMP0000807) via Dihydroxyacetone phosphate

Proteins
Cardiolipin synthase A (clsA, B7V5T6); acyl-[acp]; Phosphatidylserine decarboxylase proenzyme (psd, A6VD70); Glycerol-3-phosphate acyltransferase (plsB, B7V2U0)

Metabolites
11,12-Methyleneoctadecanoyl-CoA; CDP-DG(16:1(9Z)/19:0cycw7); CDP-DG(17:0cycw7/16:1(9Z)); CL(16:1(9Z)/19:0cycw7/17:0cycw7/16:1(9Z)); Carbon dioxide; Coenzyme A; Cytidine monophosphate; Cytidine triphosphate; Dihydroxyacetone phosphate; Ethanolamine; Glycerol; Glycerol 3-phosphate; Hydrogen Ion; L-Serine; LPA(16:1(9Z)/0:0); NADP; NADPH; PA(16:1(9Z)/19:0cycw7); PE(16:1(9Z)/19:0cycw7); PG(16:1(9Z)/19:0cycw7); PG(17:0cycw7/16:1(9Z)); PGP(17:0cycw7/16:1(9Z)); PS(16:1(9Z)/19:0cycw7); Palmitoleyl-CoA; Phosphate; Pyrophosphate; Water; a holo-[acyl-carrier protein]

References
PMID 17038190, PMID 28767643, PMID 8654980, PMID 10984043, PMID 19047519

Pathway: Phospholipid Biosynthesis CL(16:1(9Z)/19:0cycw7/17:0cycw7/16:1(9Z)) (SMP0121952, PW123260)